Organism: Mus musculus
Category: Metabolic
Propagated by homology from PW033686

Description
A triglyceride (TG, triacylglycerol, TAG, or triacylglyceride) is an ester derived from glycerol and three fatty acids. Triglycerides are the main constituents of body fat in humans and other animals, as well as vegetable fat. They are also present in the blood to enable the bidirectional transference of adipose fat and blood glucose from the liver, and are a major component of human skin oils. (Wikipedia) De novo biosynthesis of triglycerides is also known as the phosphatidic acid pathway, and it is mainly associated with the liver and adipose tissue. All membrane-localized enzymes are coloured dark green in the image. First, dihydroxyacetone phosphate (or glycerone phosphate) from glycolysis is used by the cytosolic enzyme glycerol-3-phosphate dehydrogenase [NAD(+)] to synthesize sn-glycerol 3-phosphate. Second, the mitochondrial outer membrane enzyme glycerol-3-phosphate acyltransferase esterifies an acyl-group to the sn-1 position of sn-glycerol 3-phosphate to form 1-acyl-sn-glycerol 3-phosphate (lysophosphatidic acid or LPA). The next three steps are localized to the endoplasmic reticulum membrane. The enzyme 1-acyl-sn-glycerol-3-phosphate acyltransferase converts LPA into phosphatidic acid (1,2-diacyl-sn-glycerol 3-phosphate) by esterifying an acyl-group to the sn-2 position of the glycerol backbone. Next, magnesium-dependent phosphatidate phosphatase catalyzes the conversion of phosphatidic acid into diacylglycerol. Last, the enzyme diacylglycerol O-acyltransferase synthesizes triacylglycerol from diacylglycerol and a fatty acyl-CoA.

Proteins
Glycerol-3-phosphate dehydrogenase [NAD(+)], cytoplasmic (Gpd1, P13707); Glycerol-3-phosphate dehydrogenase [NAD(+)], cytoplasmic (Gpd1, Q5DTS5); Glycerol-3-phosphate acyltransferase; 1-acyl-sn-glycerol-3-phosphate acyltransferase

Genes in the diagram
Gpam, Agpat1, Lpin1, Dgat1

Metabolites
Coenzyme A; DG(16:0/20:3(8Z,11Z,14Z)/0:0); Dihomo-γ-Linolenoyl-CoA; Dihydroxyacetone phosphate; Glycerol 3-phosphate; Hydrogen Ion; LysoPA(16:0/0:0); Myristoleoyl-CoA; NAD; NADH; PA(16:0/20:3(8Z,11Z,14Z)); Phosphate; TG(16:0/20:3(8Z,11Z,14Z)/14:1(9Z)); Water

Reactions among these elements
1. Dihydroxyacetone phosphate + NADH => Glycerol 3-phosphate + NAD; catalysed by Glycerol-3-phosphate dehydrogenase [NAD(+)], cytoplasmic (Gpd1)
2. LysoPA(16:0/0:0) + Dihomo-γ-Linolenoyl-CoA => Coenzyme A + PA(16:0/20:3(8Z,11Z,14Z)); catalysed by 1-Acyl-sn-glycerol-3-phosphate acyltransferase (Agpat2)
3. PA(16:0/20:3(8Z,11Z,14Z)) + Water => DG(16:0/20:3(8Z,11Z,14Z)/0:0) + Phosphate; catalysed by Phosphatidate phosphatase (Lpin1)
4. DG(16:0/20:3(8Z,11Z,14Z)/0:0) + Myristoleoyl-CoA => TG(16:0/20:3(8Z,11Z,14Z)/14:1(9Z)) + Coenzyme A; catalysed by Diacylglycerol O-acyltransferase

Pathway: De Novo Triacylglycerol Biosynthesis TG(16:0/20:3(8Z,11Z,14Z)/14:1(9Z)) (PW141768)